Reactions with no subsystem in Enterococcus faecium E1620
Subsystem of AGORA2 Enterococcus faecium E1620, a genome-scale metabolic model of Enterococcus faecium E1620, version 2.01. It holds 6 reactions and 6 genes.

- ADP [cytosol] + 4 proton [extracellular space] + hydrogenphosphate [cytosol] → ATP [cytosol] + Water [cytosol] + 3 proton [cytosol]. ATP synthase (four protons for one ATP) (EC 3.6.3.14), encoded by unknown gene and OIK_RS07195 and unknown gene and OIK_RS07175 and OIK_RS07180 and unknown gene and OIK_RS07190 and unknown gene and OIK_RS07185. MetaNetX MNXR81785.
- Reduced ferredoxin + Nicotinamide adenine dinucleotide phosphate → Oxidized ferredoxin + proton + Nicotinamide adenine dinucleotide phosphate - reduced in the cytosol. frdo (EC 1.18.1.2), no gene assigned.
- proton + Menaquinone 8 + Nicotinamide adenine dinucleotide - reduced → Menaquinol 8 + Nicotinamide adenine dinucleotide in the cytosol. NADH dehydrogenase (menaquinone-8 & 0 protons) (EC 1.6.5.3), encoded by OIK_RS16030. MetaNetX MNXR83428.
- proton + Nicotinamide adenine dinucleotide - reduced + Ubiquinone-8 → Nicotinamide adenine dinucleotide + Ubiquinol-8 in the cytosol. NADH dehydrogenase (ubiquinone-8 ) (EC 1.6.5.3), encoded by OIK_RS16030. MetaNetX MNXR83430.
- 2-Demethylmenaquinone 8 + proton + Nicotinamide adenine dinucleotide - reduced → 2-Demethylmenaquinol 8 + Nicotinamide adenine dinucleotide in the cytosol. NADH dehydrogenase (demethylmenaquinone-8 & 0 protons) (EC 1.6.5.3), encoded by OIK_RS16030. MetaNetX MNXR26765.
- 0.0079397 10-Formyltetrahydrofolate + 0.0079397 2-Demethylmenaquinone 8 + 0.0079397 5-Methyltetrahydrofolate + 0.0079397 acyl carrier protein + 0.0018061 Peptidoglycan polymer (n subunits) + 0.0079397 Adenosylcobalamin + 0.0018061 Anteisoheptadecanoyllipoteichoic acid (n=24), linked, unsubstituted + 0.0018061 Anteisoheptadecanoyllipoteichoic acid (n=24), linked, N-acetyl-D-glucosamine + 0.0018061 Anteisoheptadecanoyllipoteichoic acid (n=24), linked, D-alanine substituted + 0.0018061 Anteisoheptadecanoyllipoteichoic acid (n=24), linked, glucose substituted + 0.26756 L-alanine + 0.0079397 S-Adenosyl-L-methionine + 0.1934 L-arginine + 0.14833 L-asparagine + 0.14833 L-aspartate + 41.2914 ATP + 0.0079397 calcium(2+) + 0.0079397 Chloride + 0.0085871 cardiolipin (tetraoctadecanoyl, n-C18:0) + 0.0085871 cardiolipin (14-methyl-hexadecanoyl, anteiso-C17) + 0.0085871 cardiolipin (15-methyl-hexadecanoyl, iso-C17) + 0.0079397 Coenzyme A + 0.0079397 Co2+ + 0.026124 CTP + 0.0079397 Cu2+ + 0.056954 L-cysteine + 0.015911 dATP + 0.010965 dCTP + 0.010965 dGTP + DNA replication + 0.015911 dTTP + 0.0079397 Flavin adenine dinucleotide oxidized + 0.0079397 Fe2+ + 0.0079397 Fe3+ + 0.261 L-glutamine + 0.261 L-glutamate + 0.40933 Glycine + 0.0018061 glycerol teichoic acid (n=45), linked, unsubstituted + 0.0018061 glycerol teichoic acid (n=45), linked, D-ala substituted + 0.0018061 glycerol teichoic acid (n=45), linked, glucose substituted + 0.0079397 Reduced glutathione + 0.042403 GTP + 41.257 proton + 0.081948 L-histidine + 0.0018061 Isoheptadecanoyllipoteichoic acid (n=24), linked, unsubstituted + 0.0018061 Isoheptadecanoyllipoteichoic acid (n=24), linked, N-acetyl-D-glucosamine + 0.0018061 Isoheptadecanoyllipoteichoic acid (n=24), linked, D-alanine substituted + 0.0018061 Isoheptadecanoyllipoteichoic acid (n=24), linked, glucose substituted + 0.27043 L-isoleucine + 0.0079397 potassium + 0.34746 L-leucine + 0.3237 L-lysine + 0.1135 L-methionine + 0.0079397 magnesium + 0.0079397 Mn2+ + 0.0079397 Menaquinone 8 + 0.0079397 Nicotinamide adenine dinucleotide + 0.0079397 Nicotinamide adenine dinucleotide phosphate + 0.0085871 phosphatidylethanolamine (dioctadecanoyl, n-C18:0) + 0.0085871 Phosphatidylethanolamine (14-methyl-hexadecanoyl, anteiso-C17) + 0.0085871 Phosphatidylethanolamine (15-methyl-hexadecanoyl, iso-C17) + 0.0085871 Phosphatidylglycerol (dioctadecanoyl, n-C18:0) + 0.0085871 Phosphatidylglycerol (14-methyl-hexadecanoyl, anteiso-C17) + 0.0085871 Phosphatidylglycerol (15-methyl-hexadecanoyl, iso-C17) + 0.17619 L-phenylalanine + 0.0079397 Protoheme + 0.16103 L-proline + Protein biosynthesis + 0.0079397 Putrescine + 0.0079397 Pyridoxal 5-phosphate + 0.0079397 Ubiquinone-8 + 0.0079397 Riboflavin + RNA transcription + 0.21675 L-serine + 0.0079397 Siroheme + 0.0079397 sulfate + 0.0079397 Spermidine + 0.0018061 Stearoyllipoteichoic acid (n=24), linked, unsubstituted + 0.0018061 Stearoyllipoteichoic acid (n=24), linked, N-acetyl-D-glucosamine + 0.0018061 Stearoyllipoteichoic acid (n=24), linked, D-alanine substituted + 0.0018061 Stearoyllipoteichoic acid (n=24), linked, glucose substituted + 0.0018061 minor teichoic acid (acetylgalactosamine glucose phosphate, n=30) + 0.0079397 5,6,7,8-Tetrahydrofolate + 0.0079397 Thiamine diphosphate + 0.18684 L-threonine + 0.054496 L-tryptophan + 0.11104 L-tyrosine + 0.0018061 Undecaprenyl diphosphate + 0.028225 UTP + 0.30772 L-valine + 0.0079397 Zinc → 0.0072242 Peptidoglycan polymer (n-1 subunits) + 41.257 ADP + 0.0079397 apoprotein + Produced biomass + 0.0079397 Cobinamide + 0.0079397 5,6-Dimethylbenzimidazole + 45.354 Water + 41.2491 hydrogenphosphate + 0.1849 Diphosphate in the cytosol. bio1, no gene assigned.